One subsystem of filtered-Reactions.tbl (DriesClose/Validation-PaRMMoSaHN), a genome-scale metabolic model of an organism or community that the file does not name: 27 reactions and 5 genes.

reaction | equation | compartment | EC | gene rule | PMID
Glycerol:NAD+ oxidoreductase | NAD + Glycerol <-> H+ + NADH + D-Glyceraldehyde | cytosol | 1.1.1.1 | HFBJIN_01535 or HFBJIN_19080 | -
Glycerol:NADP+ oxidoreductase | NADP + Glycerol <-> H+ + NADPH + D-Glyceraldehyde | cytosol | 1.1.1.2 | HFBJIN_09995 or HFBJIN_12605 or HFBJIN_19080 | -
Xylitol:NADP+ oxidoreductase | NADP + Xylitol <-> H+ + NADPH + Xylose | cytosol | 1.1.1.21, 1.1.1.139 | HFBJIN_19080 | -
L-Arabitol:NAD+ 1-oxidoreductase | NAD + L-Lyxitol <-> H+ + NADH + L-Arabinose | cytosol | 1.1.1.21, 1.1.1.139 | HFBJIN_19080 | -
L-Arabitol:NADP+ 1-oxidoreductase | NADP + L-Lyxitol <-> H+ + NADPH + L-Arabinose | cytosol | 1.1.1.21, 1.1.1.139 | HFBJIN_19080 | -
D-Glucitol:NADP+ 1-oxidoreductase | NADP + Sorbitol <-> H+ + NADPH + D-Glucose | cytosol | 1.1.1.21, 1.1.1.139 | HFBJIN_19080 | -
L-arabinitol:NAD+ 4-oxidoreductase (L-xylulose-forming) | NAD + L-Lyxitol <-> H+ + NADH + L-Lyxulose | cytosol | 1.1.1.12 | HFBJIN_17465 | -
Propane-1,2-diol:NAD+ 1-oxidoreductase | NADP + 1,2-Propanediol <-> H+ + NADPH + Lactaldehyde | cytosol | 1.1.1.21, 1.1.1.139 | HFBJIN_19080 | -
Lactaldehyde:NAD+ 1-oxidoreductase | NAD + Lactaldehyde <-> H+ + NADH + 2-Oxopropanal | cytosol | 1.1.1.21, 1.1.1.139 | HFBJIN_19080 | -
(R)-Lactaldehyde:NAD+ oxidoreductase | NAD + D-Lactaldehyde <-> H+ + NADH + 2-Oxopropanal | cytosol | 1.1.1.21, 1.1.1.139 | HFBJIN_19080 | -
Lactaldehyde:NAD+ 1-oxidoreductase | NAD + L-Lactaldehyde <-> H+ + NADH + 2-Oxopropanal | cytosol | 1.1.1.21, 1.1.1.139 | HFBJIN_19080 | -
Alditol:NAD+ 1-oxidoreductase | NAD + Alditol <-> H+ + NADH + Aldose | cytosol | 1.1.1.21, 1.1.1.139 | HFBJIN_19080 | -
Alditol:NADP+ 1-oxidoreductase | NADP + Alditol <-> H+ + NADPH + Aldose | cytosol | 1.1.1.21, 1.1.1.139 | HFBJIN_19080 | -
galactitol:NAD+ 1-oxidoreductase | H+ + NADH + Galactose <-> NAD + Dulcose | cytosol | 1.1.1.21, 1.1.1.139 | HFBJIN_19080 | -
galactitol:NADP+ 1-oxidoreductase | H+ + NADPH + Galactose <-> NADP + Dulcose | cytosol | 1.1.1.21, 1.1.1.139 | HFBJIN_19080 | -
galactitol:NAD+ 1-oxidoreductase | H+ + NADH + beta D-Galactose <-> NAD + Dulcose | cytosol | 1.1.1.21, 1.1.1.139 | HFBJIN_19080 | -
galactitol:NAD+ 1-oxidoreductase | H+ + NADH + alpha-D-Galactose <-> NAD + Dulcose | cytosol | 1.1.1.21, 1.1.1.139 | HFBJIN_19080 | -
galactitol:NADP+ 1-oxidoreductase | H+ + NADPH + beta D-Galactose <-> NADP + Dulcose | cytosol | 1.1.1.21, 1.1.1.139 | HFBJIN_19080 | -
galactitol:NADP+ 1-oxidoreductase | H+ + NADPH + alpha-D-Galactose <-> NADP + Dulcose | cytosol | 1.1.1.21, 1.1.1.139 | HFBJIN_19080 | -
xylitol:NADP+ oxidoreductase | NADP + Xylitol <-> H+ + NADPH + alpha-D-Xylose | cytosol | 1.1.1.21, 1.1.1.139 | HFBJIN_19080 | -
xylitol:NADP+ oxidoreductase | NADP + Xylitol <-> H+ + NADPH + beta-D-Xylose | cytosol | 1.1.1.21, 1.1.1.139 | HFBJIN_19080 | -
L-Arabitol:NAD+ 1-oxidoreductase | NAD + L-Lyxitol <-> H+ + NADH + beta-L-Arabinose | cytosol | 1.1.1.21, 1.1.1.139 | HFBJIN_19080 | -
L-Arabitol:NADP+ 1-oxidoreductase | NADP + L-Lyxitol <-> H+ + NADPH + beta-L-Arabinose | cytosol | 1.1.1.21, 1.1.1.139 | HFBJIN_19080 | -
L-Arabitol:NAD+ 1-oxidoreductase | NAD + L-Lyxitol <-> H+ + NADH + alpha-L-Arabinose | cytosol | 1.1.1.21, 1.1.1.139 | HFBJIN_19080 | -
L-Arabitol:NADP+ 1-oxidoreductase | NADP + L-Lyxitol <-> H+ + NADPH + alpha-L-Arabinose | cytosol | 1.1.1.21, 1.1.1.139 | HFBJIN_19080 | -
Propane-1,2-diol:NAD+ 1-oxidoreductase | NADP + (2S)-propane-1,2-diol <-> H+ + NADPH + L-Lactaldehyde | cytosol | 1.1.1.21, 1.1.1.139 | HFBJIN_19080 | -
Propane-1,2-diol:NAD+ 1-oxidoreductase | NADP + (R)-1,2-Propanediol <-> H+ + NADPH + D-Lactaldehyde | cytosol | 1.1.1.21, 1.1.1.139 | HFBJIN_19080 | -

Subsystem: L-arabinose degradation II